One subsystem of AGORA 1.03 Slackia piriformis YIT 12062, a genome-scale metabolic model of Slackia piriformis YIT 12062: 13 reactions and 16 genes.

reaction | equation | compartment | EC | gene rule | PMID
ATP phosphoribosyltransferase | ATP + 5-Phospho-alpha-D-ribose 1-diphosphate -> Diphosphate + 1-(5-Phosphoribosyl)-ATP | cytosol | 2.4.2.17 | 742818.3.peg.486 or 742818.3.peg.491 | -
phosphoribosyl-ATP pyrophosphatase | Water + 1-(5-Phosphoribosyl)-ATP -> proton + Diphosphate + 1-(5-Phosphoribosyl)-AMP | cytosol | 3.6.1.31 | g.27488.CDS.694 and g.27488.CDS.728 | -
phosphoribosyl-AMP cyclohydrolase | Water + 1-(5-Phosphoribosyl)-AMP -> 1-(5-Phosphoribosyl)-5-[(5-phosphoribosylamino)methylideneamino]imidazole-4-carboxamide | cytosol | 3.5.4.19 | g.27488.CDS.694 and g.27488.CDS.728 | -
1-(5-phosphoribosyl)-5-[(5-phosphoribosylamino)methylideneamino)imidazole-4-carboxamide isomerase | 1-(5-Phosphoribosyl)-5-[(5-phosphoribosylamino)methylideneamino]imidazole-4-carboxamide <-> 5-[(5-phospho-1-deoxyribulos-1-ylamino)methylideneamino]-1-(5-phosphoribosyl)imidazole-4-carboxamide | cytosol | 5.3.1.16 | g.27488.CDS.357 | -
Imidazole-glycerol-3-phosphate synthase | L-glutamine + 5-[(5-phospho-1-deoxyribulos-1-ylamino)methylideneamino]-1-(5-phosphoribosyl)imidazole-4-carboxamide -> 5-Amino-1-(5-Phospho-D-ribosyl)imidazole-4-carboxamide + D-erythro-1-(Imidazol-4-yl)glycerol 3-phosphate + L-glutamate(1-) + proton | cytosol | 2.4.2.-, 4.1.3.-, 4.3.2. | 742818.3.peg.490 | -
imidazoleglycerol-phosphate dehydratase | D-erythro-1-(Imidazol-4-yl)glycerol 3-phosphate -> Water + 3-(Imidazol-4-yl)-2-oxopropyl phosphate | cytosol | 4.2.1.19 | 742818.3.peg.489 | -
Histidinol-phosphate aminotransferase (EC 2.6.1.9) | 2-Oxoglutarate + L-Histidinol phosphate <-> L-glutamate(1-) + 3-(Imidazol-4-yl)-2-oxopropyl phosphate | cytosol | 2.6.1.9 | 742818.3.peg.281 or 742818.3.peg.488 | -
formimidoylglutamase | N-Formimidoyl-L-glutamate + Water + proton -> Formamide + L-glutamate(1-) | cytosol | 3.5.3.8 | g.27488.CDS.792 | -
histidinol-phosphatase | Water + L-Histidinol phosphate -> L-Histidinol + hydrogenphosphate | cytosol | 3.1.3.15 | 742818.3.peg.495 or 742818.3.peg.735 | -
histidinol dehydrogenase | Water + L-Histidinol + 2 Nicotinamide adenine dinucleotide -> 3 proton + L-histidine + 2 Nicotinamide adenine dinucleotide - reduced | cytosol | 1.1.1.23 | 742818.3.peg.487 or 742818.3.peg.494 | -
L-histidinol:NAD+ oxidoreductase | L-Histidinol + Nicotinamide adenine dinucleotide <-> proton + L-Histidinal + Nicotinamide adenine dinucleotide - reduced | cytosol | - | g.27488.CDS.139 or g.27488.CDS.139 | -
L-histidinal:NAD+ oxidoreductase | Water + L-Histidinal + Nicotinamide adenine dinucleotide -> 2 proton + L-histidine + Nicotinamide adenine dinucleotide - reduced | cytosol | - | g.27488.CDS.139 or g.27488.CDS.139 | -
Imidazole Acetaldeyde Dehydrogenase | Water + imidazole-4-acetaldehyde + Nicotinamide adenine dinucleotide -> 2 proton + imidazol-4-ylacetate + Nicotinamide adenine dinucleotide - reduced | cytosol | 1.2.1.3 | g.27488.CDS.205 | -

Genes: 742818.3.peg.486, 742818.3.peg.491, g.27488.CDS.792, 742818.3.peg.487, 742818.3.peg.494, g.27488.CDS.139, 742818.3.peg.495, 742818.3.peg.735, 742818.3.peg.281, 742818.3.peg.488, 742818.3.peg.490, 742818.3.peg.489, g.27488.CDS.205, g.27488.CDS.694, g.27488.CDS.728, g.27488.CDS.357

Subsystem: Histidine metabolism